A KEGG organism pathway
Organism: Tepidiforma flava (Prokaryotes > Bacteria > Chloroflexota > Tepidiforma)
The steps and any description are KEGG's general ones. This genome's genes are matched to them by orthology.

## Reaction sequence 1
Step 1: Acetyl-[acyl-carrier protein] + Malonyl-[acyl-carrier protein] => Acetoacetyl-[acp]. Acetyl-[acyl-carrier protein] + Malonyl-[acyl-carrier protein] <=> Acetoacetyl-[acp] + CO2 + Acyl-carrier protein (R04355, EC 2.3.1.179). Catalysed by 3-oxoacyl-[acyl-carrier-protein] synthase II: fabF (O0235_01140), O0235_02520, fabF (O0235_08130).
Step 2: Acetoacetyl-[acp] => (3R)-3-Hydroxybutanoyl-[acyl-carrier protein]. (3R)-3-Hydroxybutanoyl-[acyl-carrier protein] + NADP+ <=> Acetoacetyl-[acp] + NADPH + H+ (R04533, EC 1.1.1.100). Catalysed by 3-oxoacyl-[acyl-carrier protein] reductase: O0235_00405, O0235_08405, fabG (O0235_11845), O0235_12290.
Step 3: (3R)-3-Hydroxybutanoyl-[acyl-carrier protein] => But-2-enoyl-[acyl-carrier protein]. (3R)-3-Hydroxybutanoyl-[acyl-carrier protein] <=> But-2-enoyl-[acyl-carrier protein] + H2O (R04428, EC 4.2.1.59). Catalysed by 3-hydroxyacyl-[acyl-carrier-protein] dehydratase: fabZ (O0235_14595).
Step 4: But-2-enoyl-[acyl-carrier protein] => Butyryl-[acp]. Butyryl-[acp] + NAD+ <=> But-2-enoyl-[acyl-carrier protein] + NADH + H+ (R04429, EC 1.3.1.9). Catalysed by enoyl-[acyl-carrier protein] reductase I: O0235_05140. Alternatively: Butyryl-[acp] + NADP+ <=> But-2-enoyl-[acyl-carrier protein] + NADPH + H+ (R04430, EC 1.3.1.10). Catalysed by enoyl-[acyl-carrier protein] reductase I: O0235_05140.
Step 5: Butyryl-[acp] + Malonyl-[acyl-carrier protein] => 3-Oxohexanoyl-[acp]. Butyryl-[acp] + Malonyl-[acyl-carrier protein] <=> 3-Oxohexanoyl-[acp] + CO2 + Acyl-carrier protein (R04952, EC 2.3.1.179). Catalysed by 3-oxoacyl-[acyl-carrier-protein] synthase II: fabF, O0235_02520.
Step 6: 3-Oxohexanoyl-[acp] => (3R)-3-Hydroxyhexanoyl-[acyl-carrier protein]. (3R)-3-Hydroxyhexanoyl-[acyl-carrier protein] + NADP+ <=> 3-Oxohexanoyl-[acp] + NADPH + H+ (R04953, EC 1.1.1.100). Catalysed by 3-oxoacyl-[acyl-carrier protein] reductase: O0235_00405, O0235_08405, fabG, O0235_12290.
Step 7: (3R)-3-Hydroxyhexanoyl-[acyl-carrier protein] => trans-Hex-2-enoyl-[acp]. (3R)-3-Hydroxyhexanoyl-[acyl-carrier protein] <=> trans-Hex-2-enoyl-[acp] + H2O (R04954, EC 4.2.1.59). Catalysed by 3-hydroxyacyl-[acyl-carrier-protein] dehydratase: fabZ.
Step 8: trans-Hex-2-enoyl-[acp] => Hexanoyl-[acp]. Hexanoyl-[acp] + NAD+ <=> trans-Hex-2-enoyl-[acp] + NADH + H+ (R04955, EC 1.3.1.9). Catalysed by enoyl-[acyl-carrier protein] reductase I: O0235_05140. Alternatively: Hexanoyl-[acp] + NADP+ <=> trans-Hex-2-enoyl-[acp] + NADPH + H+ (R04956, EC 1.3.1.10). Catalysed by enoyl-[acyl-carrier protein] reductase I: O0235_05140.
Step 9: Hexanoyl-[acp] + Malonyl-[acyl-carrier protein] => 3-Oxooctanoyl-[acp]. Hexanoyl-[acp] + Malonyl-[acyl-carrier protein] <=> 3-Oxooctanoyl-[acp] + CO2 + Acyl-carrier protein (R04957, EC 2.3.1.179). Catalysed by 3-oxoacyl-[acyl-carrier-protein] synthase II: fabF, O0235_02520.
Step 10: 3-Oxooctanoyl-[acp] => (3R)-3-Hydroxyoctanoyl-[acyl-carrier protein]. (3R)-3-Hydroxyoctanoyl-[acyl-carrier protein] + NADP+ <=> 3-Oxooctanoyl-[acp] + NADPH + H+ (R04536, EC 1.1.1.100). Catalysed by 3-oxoacyl-[acyl-carrier protein] reductase: O0235_00405, O0235_08405, fabG, O0235_12290.
Step 11: (3R)-3-Hydroxyoctanoyl-[acyl-carrier protein] => trans-Oct-2-enoyl-[acp]. (3R)-3-Hydroxyoctanoyl-[acyl-carrier protein] <=> trans-Oct-2-enoyl-[acp] + H2O (R04537, EC 4.2.1.59). Catalysed by 3-hydroxyacyl-[acyl-carrier-protein] dehydratase: fabZ.
Step 12: trans-Oct-2-enoyl-[acp] => Octanoyl-[acp]. Octanoyl-[acp] + NAD+ <=> trans-Oct-2-enoyl-[acp] + NADH + H+ (R04958, EC 1.3.1.9). Catalysed by enoyl-[acyl-carrier protein] reductase I: O0235_05140. Alternatively: Octanoyl-[acp] + NADP+ <=> trans-Oct-2-enoyl-[acp] + NADPH + H+ (R04959, EC 1.3.1.10). Catalysed by enoyl-[acyl-carrier protein] reductase I: O0235_05140.
Step 13: Octanoyl-[acp] + Malonyl-[acyl-carrier protein] => 3-Oxodecanoyl-[acp]. Octanoyl-[acp] + Malonyl-[acyl-carrier protein] <=> 3-Oxodecanoyl-[acp] + CO2 + Acyl-carrier protein (R04960, EC 2.3.1.179). Catalysed by 3-oxoacyl-[acyl-carrier-protein] synthase II: fabF, O0235_02520.
Step 14: 3-Oxodecanoyl-[acp] => (3R)-3-Hydroxydecanoyl-[acyl-carrier protein]. (3R)-3-Hydroxydecanoyl-[acyl-carrier protein] + NADP+ <=> 3-Oxodecanoyl-[acp] + NADPH (R04534, EC 1.1.1.100). Catalysed by 3-oxoacyl-[acyl-carrier protein] reductase: O0235_00405, O0235_08405, fabG, O0235_12290.
Step 15: (3R)-3-Hydroxydecanoyl-[acyl-carrier protein] => trans-Dec-2-enoyl-[acp]. (3R)-3-Hydroxydecanoyl-[acyl-carrier protein] <=> trans-Dec-2-enoyl-[acp] + H2O (R04535, EC 4.2.1.59). Catalysed by 3-hydroxyacyl-[acyl-carrier-protein] dehydratase: fabZ.
Step 16: trans-Dec-2-enoyl-[acp] => Decanoyl-[acp]. Decanoyl-[acp] + NAD+ <=> trans-Dec-2-enoyl-[acp] + NADH + H+ (R04961, EC 1.3.1.9). Catalysed by enoyl-[acyl-carrier protein] reductase I: O0235_05140. Alternatively: Decanoyl-[acp] + NADP+ <=> trans-Dec-2-enoyl-[acp] + NADPH + H+ (R04962, EC 1.3.1.10). Catalysed by enoyl-[acyl-carrier protein] reductase I: O0235_05140.
Step 17: Decanoyl-[acp] + Malonyl-[acyl-carrier protein] => 3-Oxododecanoyl-[acp]. Decanoyl-[acp] + Malonyl-[acyl-carrier protein] <=> 3-Oxododecanoyl-[acp] + CO2 + Acyl-carrier protein (R04963, EC 2.3.1.179). Catalysed by 3-oxoacyl-[acyl-carrier-protein] synthase II: fabF, O0235_02520.
Step 18: 3-Oxododecanoyl-[acp] => (3R)-3-Hydroxydodecanoyl-[acyl-carrier protein]. (3R)-3-Hydroxydodecanoyl-[acyl-carrier protein] + NADP+ <=> 3-Oxododecanoyl-[acp] + NADPH + H+ (R04964, EC 1.1.1.100). Catalysed by 3-oxoacyl-[acyl-carrier protein] reductase: O0235_00405, O0235_08405, fabG, O0235_12290.
Step 19: (3R)-3-Hydroxydodecanoyl-[acyl-carrier protein] => trans-Dodec-2-enoyl-[acp]. (3R)-3-Hydroxydodecanoyl-[acyl-carrier protein] <=> trans-Dodec-2-enoyl-[acp] + H2O (R04965, EC 4.2.1.59). Catalysed by 3-hydroxyacyl-[acyl-carrier-protein] dehydratase: fabZ.
Step 20: trans-Dodec-2-enoyl-[acp] => Dodecanoyl-[acyl-carrier protein]. Dodecanoyl-[acyl-carrier protein] + NAD+ <=> trans-Dodec-2-enoyl-[acp] + NADH + H+ (R04724, EC 1.3.1.9). Catalysed by enoyl-[acyl-carrier protein] reductase I: O0235_05140. Alternatively: Dodecanoyl-[acyl-carrier protein] + NADP+ <=> trans-Dodec-2-enoyl-[acp] + NADPH + H+ (R04725, EC 1.3.1.10). Catalysed by enoyl-[acyl-carrier protein] reductase I: O0235_05140.
Step 21: Dodecanoyl-[acyl-carrier protein] + Malonyl-[acyl-carrier protein] => 3-Oxotetradecanoyl-[acp]. Dodecanoyl-[acyl-carrier protein] + Malonyl-[acyl-carrier protein] <=> 3-Oxotetradecanoyl-[acp] + CO2 + Acyl-carrier protein (R04726, EC 2.3.1.179). Catalysed by 3-oxoacyl-[acyl-carrier-protein] synthase II: fabF, O0235_02520.
Step 22: 3-Oxotetradecanoyl-[acp] => (3R)-3-Hydroxytetradecanoyl-[acyl-carrier protein]. (3R)-3-Hydroxytetradecanoyl-[acyl-carrier protein] + NADP+ <=> 3-Oxotetradecanoyl-[acp] + NADPH + H+ (R04566, EC 1.1.1.100). Catalysed by 3-oxoacyl-[acyl-carrier protein] reductase: O0235_00405, O0235_08405, fabG, O0235_12290.
Step 23: (3R)-3-Hydroxytetradecanoyl-[acyl-carrier protein] => trans-Tetradec-2-enoyl-[acp]. (3R)-3-Hydroxytetradecanoyl-[acyl-carrier protein] <=> trans-Tetradec-2-enoyl-[acp] + H2O (R04568, EC 4.2.1.59). Catalysed by 3-hydroxyacyl-[acyl-carrier-protein] dehydratase: fabZ.
Step 24: trans-Tetradec-2-enoyl-[acp] => Tetradecanoyl-[acp]. Tetradecanoyl-[acp] + NAD+ <=> trans-Tetradec-2-enoyl-[acp] + NADH + H+ (R04966, EC 1.3.1.9). Catalysed by enoyl-[acyl-carrier protein] reductase I: O0235_05140. Alternatively: Tetradecanoyl-[acp] + NADP+ <=> trans-Tetradec-2-enoyl-[acp] + NADPH + H+ (R04967, EC 1.3.1.10). Catalysed by enoyl-[acyl-carrier protein] reductase I: O0235_05140.
Step 25: Tetradecanoyl-[acp] + Malonyl-[acyl-carrier protein] => 3-Oxohexadecanoyl-[acp]. Tetradecanoyl-[acp] + Malonyl-[acyl-carrier protein] <=> 3-Oxohexadecanoyl-[acp] + CO2 + Acyl-carrier protein (R04968, EC 2.3.1.179). Catalysed by 3-oxoacyl-[acyl-carrier-protein] synthase II: fabF, O0235_02520.
Step 26: 3-Oxohexadecanoyl-[acp] => (3R)-3-Hydroxypalmitoyl-[acyl-carrier protein]. (3R)-3-Hydroxypalmitoyl-[acyl-carrier protein] + NADP+ <=> 3-Oxohexadecanoyl-[acp] + NADPH + H+ (R04543, EC 1.1.1.100). Catalysed by 3-oxoacyl-[acyl-carrier protein] reductase: O0235_00405, O0235_08405, fabG, O0235_12290.
Step 27: (3R)-3-Hydroxypalmitoyl-[acyl-carrier protein] => trans-Hexadec-2-enoyl-[acp]. (3R)-3-Hydroxypalmitoyl-[acyl-carrier protein] <=> trans-Hexadec-2-enoyl-[acp] + H2O (R04544, EC 4.2.1.59). Catalysed by 3-hydroxyacyl-[acyl-carrier-protein] dehydratase: fabZ.
Step 28: trans-Hexadec-2-enoyl-[acp] => Hexadecanoyl-[acp]. Hexadecanoyl-[acp] + NAD+ <=> trans-Hexadec-2-enoyl-[acp] + NADH + H+ (R04969, EC 1.3.1.9). Catalysed by enoyl-[acyl-carrier protein] reductase I: O0235_05140. Alternatively: Hexadecanoyl-[acp] + NADP+ <=> trans-Hexadec-2-enoyl-[acp] + NADPH + H+ (R04970, EC 1.3.1.10). Catalysed by enoyl-[acyl-carrier protein] reductase I: O0235_05140.

## Reaction sequence 2 (genes listed for only part of it)
Step 1: Palmitoyl-CoA => trans-Hexadec-2-enoyl-CoA. Palmitoyl-CoA + FAD <=> trans-Hexadec-2-enoyl-CoA + FADH2 (R01279, EC 1.3.8.7). Catalysed by acyl-CoA dehydrogenase: O0235_03305, O0235_10740, O0235_11875, O0235_13990.
Step 2: trans-Hexadec-2-enoyl-CoA <=> (S)-3-Hydroxyhexadecanoyl-CoA. Reaction R04738. No gene is listed for this step.
Step 3: (S)-3-Hydroxyhexadecanoyl-CoA <=> 3-Oxopalmitoyl-CoA. Reaction R04737. No gene is listed for this step.
Step 4: 3-Oxopalmitoyl-CoA <=> Tetradecanoyl-CoA + Acetyl-CoA. Tetradecanoyl-CoA + Acetyl-CoA <=> CoA + 3-Oxopalmitoyl-CoA (R03991, EC 2.3.1.16). Catalysed by acetyl-CoA acyltransferase: O0235_09680, O0235_11030.
Step 5: Tetradecanoyl-CoA => trans-Tetradec-2-enoyl-CoA. Tetradecanoyl-CoA + FAD <=> trans-Tetradec-2-enoyl-CoA + FADH2 (R03990, EC 1.3.8.7). Catalysed by acyl-CoA dehydrogenase: O0235_03305, O0235_10740, O0235_11875, O0235_13990.
Step 6: trans-Tetradec-2-enoyl-CoA <=> (S)-3-Hydroxytetradecanoyl-CoA. Reaction R04740. No gene is listed for this step.
Step 7: (S)-3-Hydroxytetradecanoyl-CoA <=> 3-Oxotetradecanoyl-CoA. Reaction R04739. No gene is listed for this step.
Step 8: 3-Oxotetradecanoyl-CoA <=> Lauroyl-CoA + Acetyl-CoA. Lauroyl-CoA + Acetyl-CoA <=> CoA + 3-Oxotetradecanoyl-CoA (R03858, EC 2.3.1.16). Catalysed by acetyl-CoA acyltransferase: O0235_09680, O0235_11030.
Step 9: Lauroyl-CoA => 2-trans-Dodecenoyl-CoA. Lauroyl-CoA + FAD <=> 2-trans-Dodecenoyl-CoA + FADH2 (R03857, EC 1.3.8.7). Catalysed by acyl-CoA dehydrogenase: O0235_03305, O0235_10740, O0235_11875, O0235_13990.
Step 10: 2-trans-Dodecenoyl-CoA <=> (S)-3-Hydroxydodecanoyl-CoA. Reaction R04170. No gene is listed for this step.
Step 11: (S)-3-Hydroxydodecanoyl-CoA <=> 3-Oxododecanoyl-CoA. Reaction R04741. No gene is listed for this step.
Step 12: 3-Oxododecanoyl-CoA <=> Decanoyl-CoA + Acetyl-CoA. Decanoyl-CoA + Acetyl-CoA <=> CoA + 3-Oxododecanoyl-CoA (R04742, EC 2.3.1.16). Catalysed by acetyl-CoA acyltransferase: O0235_09680, O0235_11030.
Step 13: Decanoyl-CoA => trans-Dec-2-enoyl-CoA. Decanoyl-CoA + FAD <=> trans-Dec-2-enoyl-CoA + FADH2 (R04754, EC 1.3.8.7). Catalysed by acyl-CoA dehydrogenase: O0235_03305, O0235_10740, O0235_11875, O0235_13990.
Step 14: trans-Dec-2-enoyl-CoA <=> (S)-Hydroxydecanoyl-CoA. Reaction R04744. No gene is listed for this step.
Step 15: (S)-Hydroxydecanoyl-CoA <=> 3-Oxodecanoyl-CoA. Reaction R04743. No gene is listed for this step.
Step 16: 3-Oxodecanoyl-CoA <=> Octanoyl-CoA + Acetyl-CoA. Octanoyl-CoA + Acetyl-CoA <=> CoA + 3-Oxodecanoyl-CoA (R03778, EC 2.3.1.16). Catalysed by acetyl-CoA acyltransferase: O0235_09680, O0235_11030.
Step 17: Octanoyl-CoA => trans-Oct-2-enoyl-CoA. Octanoyl-CoA + FAD <=> trans-Oct-2-enoyl-CoA + FADH2 (R03777, EC 1.3.8.7). Catalysed by acyl-CoA dehydrogenase: O0235_03305, O0235_10740, O0235_11875, O0235_13990.
Step 18: trans-Oct-2-enoyl-CoA <=> (S)-3-Hydroxyoctanoyl-CoA. Reaction R04746. No gene is listed for this step.
Step 19: (S)-3-Hydroxyoctanoyl-CoA <=> 3-Oxooctanoyl-CoA. Reaction R04745. No gene is listed for this step.
Step 20: 3-Oxooctanoyl-CoA <=> Hexanoyl-CoA + Acetyl-CoA. Hexanoyl-CoA + Acetyl-CoA <=> CoA + 3-Oxooctanoyl-CoA (R04747, EC 2.3.1.16). Catalysed by acetyl-CoA acyltransferase: O0235_09680, O0235_11030.
Step 21: Hexanoyl-CoA => trans-Hex-2-enoyl-CoA. Hexanoyl-CoA + FAD <=> trans-Hex-2-enoyl-CoA + FADH2 (R04751, EC 1.3.8.7). Catalysed by acyl-CoA dehydrogenase: O0235_03305, O0235_10740, O0235_11875, O0235_13990.
Step 22: trans-Hex-2-enoyl-CoA <=> (S)-Hydroxyhexanoyl-CoA. Reaction R04749. No gene is listed for this step.
Step 23: (S)-Hydroxyhexanoyl-CoA <=> 3-Oxohexanoyl-CoA. Reaction R04748. No gene is listed for this step.
Step 24: 3-Oxohexanoyl-CoA <=> Butanoyl-CoA + Acetyl-CoA. Acetyl-CoA + Butanoyl-CoA <=> CoA + 3-Oxohexanoyl-CoA (R01177, EC 2.3.1.16, 2.3.1.9). Catalysed by acetyl-CoA C-acetyltransferase: O0235_05535, O0235_07385, O0235_14390; acetyl-CoA acyltransferase: O0235_09680, O0235_11030.
Step 25: Butanoyl-CoA <=> Crotonoyl-CoA. Butanoyl-CoA + FAD <=> FADH2 + Crotonoyl-CoA (R01175, EC 1.3.8.7). Catalysed by acyl-CoA dehydrogenase: O0235_03305, O0235_10740, O0235_11875, O0235_13990.
Step 26: Crotonoyl-CoA <=> (S)-3-Hydroxybutanoyl-CoA. Reaction R03026. No gene is listed for this step.
Step 27: (S)-3-Hydroxybutanoyl-CoA <=> Acetoacetyl-CoA. Reaction R01975. No gene is listed for this step.
Step 28: Acetoacetyl-CoA <=> Acetyl-CoA. 2 Acetyl-CoA <=> CoA + Acetoacetyl-CoA (R00238, EC 2.3.1.16, 2.3.1.9). Catalysed by acetyl-CoA C-acetyltransferase: O0235_05535, O0235_07385, O0235_14390; acetyl-CoA acyltransferase: O0235_09680, O0235_11030.

## Further reactions
  Acetyl-CoA => Malonyl-CoA. ATP + Acetyl-CoA + HCO3- <=> ADP + Orthophosphate + Malonyl-CoA (R00742, EC 6.4.1.2). Catalysed by acetyl-CoA carboxylase, biotin carboxylase subunit: O0235_14490; acetyl-CoA/propionyl-CoA/long-chain acyl-CoA carboxylase, biotin carboxylase, biotin carboxyl carrier protein: O0235_10185.
  Malonyl-CoA => Malonyl-[acyl-carrier protein]. Malonyl-CoA + Acyl-carrier protein <=> CoA + Malonyl-[acyl-carrier protein] (R01626, EC 2.3.1.39). Catalysed by [acyl-carrier-protein] S-malonyltransferase: fabD (O0235_01135), fabD (O0235_11850).
  Hexadecanoic acid => Palmitoyl-CoA. ATP + Hexadecanoic acid + CoA <=> AMP + Palmitoyl-CoA + Diphosphate (R01280, EC 6.2.1.3). Catalysed by long-chain-fatty-acid---CoA ligase: O0235_12535.
  Hexadecanoyl-[acp] => 3-Oxostearoyl-[acp]. Hexadecanoyl-[acp] + Malonyl-[acyl-carrier protein] <=> 3-Oxostearoyl-[acp] + Acyl-carrier protein + CO2 (R07762, EC 2.3.1.179). Catalysed by 3-oxoacyl-[acyl-carrier-protein] synthase II: fabF, O0235_02520.
  3-Oxostearoyl-[acp] => (3R)-3-Hydroxyoctadecanoyl-[acyl-carrier protein]. 3-Oxostearoyl-[acp] + NADPH + H+ <=> (3R)-3-Hydroxyoctadecanoyl-[acyl-carrier protein] + NADP+ (R07763, EC 1.1.1.100). Catalysed by 3-oxoacyl-[acyl-carrier protein] reductase: O0235_00405, O0235_08405, fabG, O0235_12290.
  (3R)-3-Hydroxyoctadecanoyl-[acyl-carrier protein] => (2E)-Octadecenoyl-[acp]. (3R)-3-Hydroxyoctadecanoyl-[acyl-carrier protein] <=> (2E)-Octadecenoyl-[acp] + H2O (R07764, EC 2.3.1.-, 4.2.1.-). Catalysed by 3-hydroxyacyl-[acyl-carrier-protein] dehydratase: fabZ.
  (2E)-Octadecenoyl-[acp] => Octadecanoyl-[acyl-carrier protein]. (2E)-Octadecenoyl-[acp] + NADH + H+ <=> Octadecanoyl-[acyl-carrier protein] + NAD+ (R07765, EC 1.3.1.9). Catalysed by enoyl-[acyl-carrier protein] reductase I: O0235_05140.

This pathway is Fatty acid metabolism - Tepidiforma flava.
KEGG pathway tfla01212
Class: Pathway map

## Modules complete in this genome
  beta-Oxidation, acyl-CoA synthesis (M00086)
  Fatty acid biosynthesis, elongation (M00083)
